Alanine, aspartate and glutamate metabolism in Saccharomyces cerevisiae S288C
Subsystem of The Consensus Genome-Scale Metabolic Model of Yeast (hongzhonglu/digital_cell_course), a genome-scale metabolic model of Saccharomyces cerevisiae S288C. It holds 11 reactions and 13 genes.

1. aspartate transaminase (r_0218), EC 2.6.1.1
   2-oxoglutarate + L-aspartate <-> L-glutamate + oxaloacetate  (peroxisome)
   Genes: AAT2
   Evidence: PMID 9288922
   KEGG R00355; MetaNetX MNXR96079

2. 4-aminobutyrate transaminase (r_0068), EC 2.6.1.19
   2-oxoglutarate + gamma-aminobutyrate -> L-glutamate + succinic semialdehyde  (cytoplasm)
   Genes: UGA1
   Evidence: PMID 10590462
   KEGG R01648; MetaNetX MNXR95186

3. aspartate transaminase (r_0216), EC 2.6.1.1
   2-oxoglutarate + L-aspartate <-> L-glutamate + oxaloacetate  (cytoplasm)
   Genes: AAT2
   Evidence: PMID 1859361
   KEGG R00355; MetaNetX MNXR96079

4. glutamate dehydrogenase (NAD) (r_0470), EC 1.4.1.2
   H2O + L-glutamate + NAD -> 2-oxoglutarate + ammonium + H+ + NADH  (cytoplasm)
   Genes: GDH2
   Evidence: PMID 14554197
   KEGG R00243; MetaNetX MNXR100085

5. glutamate dehydrogenase (NADP) (r_0471), EC 1.4.1.4
   2-oxoglutarate + ammonium + H+ + NADPH -> H2O + L-glutamate + NADP(+)  (cytoplasm)
   Genes: GDH3 or GDH1
   KEGG R00248; MetaNetX MNXR100086

6. glutamine synthetase (r_0476), EC 6.3.1.2
   ammonium + ATP + L-glutamate -> ADP + H+ + L-glutamine + phosphate  (cytoplasm)
   Genes: GLN1
   Evidence: PMID 9611819
   KEGG R00253; MetaNetX MNXR100024

7. asparagine synthase (glutamine-hydrolysing) (r_0211), EC 6.3.5.4
   ATP + H2O + L-aspartate + L-glutamine -> AMP + diphosphate + H+ + L-asparagine + L-glutamate  (cytoplasm)
   Genes: ASN2 or ASN1
   Evidence: PMID 9881155
   KEGG R00578; MetaNetX MNXR96059

8. L-asparaginase (r_0679), EC 3.5.1.1
   H2O + L-asparagine -> ammonium + L-aspartate  (cytoplasm)
   Genes: ASP1
   Evidence: PMID 8026756
   KEGG R00485; MetaNetX MNXR96056

9. glutamate synthase (NADH2) (r_0472), EC 1.4.1.14
   2-oxoglutarate + H+ + L-glutamine + NADH -> 2 L-glutamate + NAD  (cytoplasm)
   Genes: GLT1
   Evidence: PMID 9657994
   KEGG R00093; MetaNetX MNXR100289

10. glutamine-fructose-6-phosphate transaminase (r_0477), EC 2.6.1.16
   D-fructose 6-phosphate + L-glutamine -> alpha-D-glucosamine 6-phosphate + L-glutamate  (cytoplasm)
   Genes: YMR084W or GFA1
   Evidence: PMID 2656689
   KEGG R00768; MetaNetX MNXR106675
   Note: alternative MetaNetX ID MNXR124393 (PR #220)

11. succinate-semialdehyde dehydrogenase (NADP) (r_1023), EC 1.2.1.16
   H2O + NADP(+) + succinic semialdehyde -> 2 H+ + NADPH + succinate  (cytoplasm)
   Genes: UGA2
   Evidence: PMID 11031268
   KEGG R00714; MetaNetX MNXR104541

Genes: UGA1, ASN2, ASN1, AAT2, GDH2, GDH3, GDH1, GLT1, GLN1, YMR084W, GFA1, ASP1, UGA2